Vitamin B6 metabolism - Herbaspirillum sp. DW155
KEGG pathway hew00750
Organism: Herbaspirillum sp. DW155 (Prokaryotes > Bacteria > Betaproteobacteria > Herbaspirillum)
The steps and any description are KEGG's general ones. This genome's genes are matched to them by orthology.
Class: Metabolism > Metabolism of cofactors and vitamins

Pyridoxal phosphate biosynthesis, erythrose-4P => pyridoxal-P (module M00124, partly present)
1) D-Erythrose 4-phosphate <=> 4-Phospho-D-erythronate. Reaction R01825. No gene is listed for this step.
2) 4-Phospho-D-erythronate <=> 2-Oxo-3-hydroxy-4-phosphobutanoate. Reaction R04210. No gene is listed for this step.
3) 2-Oxo-3-hydroxy-4-phosphobutanoate <=> O-Phospho-4-hydroxy-L-threonine. O-Phospho-4-hydroxy-L-threonine + 2-Oxoglutarate <=> 2-Oxo-3-hydroxy-4-phosphobutanoate + L-Glutamate (R05085, EC 2.6.1.52). Catalysed by phosphoserine aminotransferase: serC (HBDW_37970).
4) O-Phospho-4-hydroxy-L-threonine => 2-Amino-3-oxo-4-phosphonooxybutyrate. O-Phospho-4-hydroxy-L-threonine + NAD+ <=> 2-Amino-3-oxo-4-phosphonooxybutyrate + NADH + H+ (R05681, EC 1.1.1.262). Catalysed by 4-hydroxythreonine-4-phosphate dehydrogenase: pdxA (HBDW_06900).
5) 2-Amino-3-oxo-4-phosphonooxybutyrate => 3-Amino-2-oxopropyl phosphate. 2-Amino-3-oxo-4-phosphonooxybutyrate <=> 3-Amino-2-oxopropyl phosphate + CO2 (R07406, EC 1.1.1.262). Catalysed by 4-hydroxythreonine-4-phosphate dehydrogenase: pdxA.
6) 3-Amino-2-oxopropyl phosphate => Pyridoxine phosphate. 3-Amino-2-oxopropyl phosphate + 1-Deoxy-D-xylulose 5-phosphate <=> Pyridoxine phosphate + Orthophosphate + 2 H2O (R05838, EC 2.6.99.2). Catalysed by pyridoxine 5-phosphate synthase: pdxJ (HBDW_18150).
7) Pyridoxine phosphate => Pyridoxal phosphate. Pyridoxine phosphate + Oxygen <=> Hydrogen peroxide + Pyridoxal phosphate (R00278, EC 1.4.3.5). Catalysed by pyridoxamine 5'-phosphate oxidase: pdxH (HBDW_06630), HBDW_40700.

Further reactions
  O-Phospho-4-hydroxy-L-threonine => 4-Hydroxy-L-threonine. O-Phospho-4-hydroxy-L-threonine + H2O <=> 4-Hydroxy-L-threonine + Orthophosphate (R05086, EC 4.2.3.1). Catalysed by threonine synthase: thrC (HBDW_20300).
  Pyridoxine <=> Pyridoxal. Pyridoxine + NADP+ <=> Pyridoxal + NADPH + H+ (R01708, EC 1.1.1.65). Catalysed by pyridoxine 4-dehydrogenase: HBDW_46070.
  Pyridoxine <=> Pyridoxal. Pyridoxine + Oxygen <=> Pyridoxal + Hydrogen peroxide (R01711, EC 1.4.3.5). Catalysed by pyridoxamine 5'-phosphate oxidase: pdxH, HBDW_40700.
  Pyridoxamine phosphate => Pyridoxal phosphate. Pyridoxamine phosphate + H2O + Oxygen <=> Pyridoxal phosphate + Ammonia + Hydrogen peroxide (R00277, EC 1.4.3.5). Catalysed by pyridoxamine 5'-phosphate oxidase: pdxH, HBDW_40700.
  Pyridoxamine <=> Pyridoxal. Pyridoxamine + H2O + Oxygen <=> Pyridoxal + Ammonia + Hydrogen peroxide (R01710, EC 1.4.3.5). Catalysed by pyridoxamine 5'-phosphate oxidase: pdxH, HBDW_40700.
